Cardiolipin Biosynthesis CL(10:0/i-13:0/14:0/21:0) (SMP0180635, PW182327)

Organism: Homo sapiens
Category: Metabolic

Summary:
Cardiolipin (CL) is an important component of the inner mitochondrial membrane where it constitutes about 20% of the total lipid composition. It is essential for the optimal function of numerous enzymes that are involved in mitochondrial energy metabolism (Wikipedia). Cardiolipin biosynthesis occurs mainly in the mitochondria, but there also exists an alternative synthesis route for CDP-diacylglycerol that takes place in the endoplasmic reticulum. This second route may supplement this pathway. All membrane-localized enzymes are coloured dark green in the image. First, dihydroxyacetone phosphate (or glycerone phosphate) from glycolysis is used by the cytosolic enzyme glycerol-3-phosphate dehydrogenase [NAD(+)] to synthesize sn-glycerol 3-phosphate. Second, the mitochondrial outer membrane enzyme glycerol-3-phosphate acyltransferase esterifies an acyl-group to the sn-1 position of sn-glycerol 3-phosphate to form 1-acyl-sn-glycerol 3-phosphate (lysophosphatidic acid or LPA). Third, the enzyme 1-acyl-sn-glycerol-3-phosphate acyltransferase converts LPA into phosphatidic acid (PA or 1,2-diacyl-sn-glycerol 3-phosphate) by esterifying an acyl-group to the sn-2 position of the glycerol backbone. PA is then transferred to the inner mitochondrial membrane to continue cardiolipin synthesis. Fourth, magnesium-dependent phosphatidate cytidylyltransferase catalyzes the conversion of PA into CDP-diacylglycerol. Fifth, CDP-diacylglycerol--glycerol-3-phosphate 3-phosphatidyltransferase synthesizes phosphatidylglycerophosphate (PGP). Sixth, phosphatidylglycerophosphatase and protein-tyrosine phosphatase dephosphorylates PGP to form phosphatidylglycerol (PG). Last, cardiolipin synthase catalyzes the synthesis of cardiolipin by transferring a phosphatidyl group from a second CDP-diacylglycerol to PG. It requires a divalent metal cation cofactor.

References:
PMID 16678169, PMID 21173190, PMID 22409430, PMID 16460752, PMID 24549054, PMID 7772607, PMID 14702039, PMID 17974005